Cardiolipin Biosynthesis CL(i-12:0/13:0/18:2(9Z,11Z)/a-21:0) (SMP0227991)

Organism: Homo sapiens
Category: Metabolite Pathway / Metabolic

Description
Cardiolipin (CL) is an important component of the inner mitochondrial membrane where it constitutes about 20% of the total lipid composition. It is essential for the optimal function of numerous enzymes that are involved in mitochondrial energy metabolism (Wikipedia). Cardiolipin biosynthesis occurs mainly in the mitochondria, but there also exists an alternative synthesis route for CDP-diacylglycerol that takes place in the endoplasmic reticulum. This second route may supplement this pathway. All membrane-localized enzymes are coloured dark green in the image. First, dihydroxyacetone phosphate (or glycerone phosphate) from glycolysis is used by the cytosolic enzyme glycerol-3-phosphate dehydrogenase [NAD(+)] to synthesize sn-glycerol 3-phosphate. Second, the mitochondrial outer membrane enzyme glycerol-3-phosphate acyltransferase esterifies an acyl-group to the sn-1 position of sn-glycerol 3-phosphate to form 1-acyl-sn-glycerol 3-phosphate (lysophosphatidic acid or LPA). Third, the enzyme 1-acyl-sn-glycerol-3-phosphate acyltransferase converts LPA into phosphatidic acid (PA or 1,2-diacyl-sn-glycerol 3-phosphate) by esterifying an acyl-group to the sn-2 position of the glycerol backbone. PA is then transferred to the inner mitochondrial membrane to continue cardiolipin synthesis. Fourth, magnesium-dependent phosphatidate cytidylyltransferase catalyzes the conversion of PA into CDP-diacylglycerol. Fifth, CDP-diacylglycerol--glycerol-3-phosphate 3-phosphatidyltransferase synthesizes phosphatidylglycerophosphate (PGP). Sixth, phosphatidylglycerophosphatase and protein-tyrosine phosphatase dephosphorylates PGP to form phosphatidylglycerol (PG). Last, cardiolipin synthase catalyzes the synthesis of cardiolipin by transferring a phosphatidyl group from a second CDP-diacylglycerol to PG. It requires a divalent metal cation cofactor.

Reactions among these elements
1. Dihydroxyacetone phosphate + NADH => Glycerol 3-phosphate + NAD; catalysed by Glycerol-3-phosphate dehydrogenase [NAD(+)], cytoplasmic (GPD1)
2. Isododecanoyl-CoA + Glycerol 3-phosphate => Coenzyme A + LysoPA(i-12:0/0:0); catalysed by Glycerol-3-phosphate acyltransferase (GPAM)

Proteins
Glycerol-3-phosphate dehydrogenase [NAD(+)], cytoplasmic (GPD1, P21695); 1-Acyl-sn-glycerol-3-phosphate acyltransferase epsilon (AGPAT5, Q9NUQ2); Phosphatidate cytidylyltransferase 2 (CDS2, O95674); CDP-diacylglycerol--glycerol-3-phosphate 3-phosphatidyltransferase, mitochondrial (PGS1, Q32NB8); Phosphatidylglycerophosphatase and protein-tyrosine phosphatase 1 (PTPMT1, Q8WUK0); Cardiolipin synthase (CRLS1, Q9UJA2); Glycerol-3-phosphate acyltransferase

Genes in the diagram
GPAM

Metabolites
CDP-DG(18:2(9Z,11Z)/a-21:0); Coenzyme A; Cytidine monophosphate; Cytidine triphosphate; Dihydroxyacetone phosphate; Glycerol 3-phosphate; Hydrogen Ion; Isododecanoyl-CoA; LysoPA(i-12:0/0:0); NAD; NADH; PG(16:0/16:0); Phosphate; Pyrophosphate; Tridecanoyl-CoA; Water

References
PMID 16678169, PMID 21173190, PMID 22409430, PMID 16460752, PMID 24549054, PMID 7772607, PMID 14702039, PMID 17974005